Vitamin B6 metabolism in an organism or community that the file does not name
Subsystem of SRR9220647.asm1 (Gibbons-Lab/2021_microbiome_course_data), a genome-scale metabolic model of an organism or community that the file does not name. It holds 4 reactions and 1 gene.
The model file names no subsystems; reactions are grouped by the subsystem or pathway that their identifiers have in BiGG, VMH, KEGG or MetaCyc, so a group may be only a fragment of its pathway.

1. P52O
   2-Oxoglutarate + Pyridoxamine 5'-phosphate → D-Glutamate + Pyridoxal 5'-phosphate  (cytosol)

2. Pyridoxamine-pyruvic transaminase
   Pyridoxamine + Pyruvate ⇌ L-Alanine + Pyridoxal  (cytosol)

3. Pyridoxine:NADP+ 4-oxidoreductase, EC 1.1.1.65
   H+ + NADPH + Pyridoxal → NADP+ + Pyridoxine  (cytosol)
   Genes: k141_44_24
   Rhea 16129, 16130; KEGG R01708; MetaNetX MNXR103366

4. Pyridoxine oxidase, EC 1.1.3.12, 1.4.3.5
   O2 + Pyridoxine → Hydrogen peroxide + Pyridoxal  (cytosol)
   Rhea 15033, 15034; KEGG R01711; MetaNetX MNXR103363